AGORA2 Enterococcus faecalis V587: Nucleotide salvage pathway
Organism: Enterococcus faecalis V587
4 reactions and 4 genes.

1. Adenine Phosphoribosyltransferase, EC 2.4.2.7, 2.4.2.8
   Adenine + 5-Phospho-alpha-D-ribose 1-diphosphate -> AMP + Diphosphate  (cytosol)
   Genes: UCK_RS11820

2. Guanine Phosphoribosyltransferase, EC 2.4.2.22, 2.4.2.7, 2.4.2.8
   Guanine + 5-Phospho-alpha-D-ribose 1-diphosphate -> GMP + Diphosphate  (cytosol)
   Genes: UCK_RS20710

3. Hypoxanthine Phosphoribosyltransferase (Hypoxanthine), EC 2.4.2.8
   Hypoxanthine + 5-Phospho-alpha-D-ribose 1-diphosphate -> IMP + Diphosphate  (cytosol)
   Genes: UCK_RS20710

4. uracil phosphoribosyltransferase, EC 2.4.2.9
   5-Phospho-alpha-D-ribose 1-diphosphate + uracil -> Diphosphate + UMP  (cytosol)
   Genes: (UCK_RS15945 or UCK_RS11980) and UCK_RS11980

Genes: UCK_RS11820, UCK_RS20710, UCK_RS15945, UCK_RS11980